alpha-Linolenic acid metabolism - Yersinia pseudotuberculosis PB1/+ (serotype 1B)
KEGG pathway ypb00592
Organism: Yersinia pseudotuberculosis PB1/+ (serotype 1B) (Prokaryotes > Bacteria > Enterobacteria > Yersinia)
Genes are placed on KEGG's reference pathway by orthology. The organism may not use every step.
Class: Metabolism > Lipid metabolism

Reactions
3-Oxo-OPC8-CoA => OPC6-CoA. OPC6-CoA + Acetyl-CoA <=> CoA + 3-Oxo-OPC8-CoA (R07891, EC 2.3.1.16). Catalysed by acetyl-CoA acyltransferase: YPTS_0282, YPTS_2734.
3-Oxo-OPC6-CoA => OPC4-CoA. OPC4-CoA + Acetyl-CoA <=> CoA + 3-Oxo-OPC6-CoA (R07895, EC 2.3.1.16). Catalysed by acetyl-CoA acyltransferase: YPTS_0282, YPTS_2734.
3-Oxo-OPC4-CoA => (+)-7-Isojasmonic acid CoA. (+)-7-Isojasmonic acid CoA + Acetyl-CoA <=> CoA + 3-Oxo-OPC4-CoA (R07899, EC 2.3.1.16). Catalysed by acetyl-CoA acyltransferase: YPTS_0282, YPTS_2734.
Phosphatidylcholine => (9Z,12Z,15Z)-Octadecatrienoic acid. Phosphatidylcholine + H2O <=> 1-Acyl-sn-glycero-3-phosphocholine + (9Z,12Z,15Z)-Octadecatrienoic acid (R07859, EC 3.1.1.4). Catalysed by phospholipase A1/A2: YPTS_0216.
Phosphatidylcholine => (9Z,12Z,15Z)-Octadecatrienoic acid. Phosphatidylcholine + H2O <=> 2-Acyl-sn-glycero-3-phosphocholine + (9Z,12Z,15Z)-Octadecatrienoic acid (R07860, EC 3.1.1.32). Catalysed by phospholipase A1/A2: YPTS_0216.
